AGORA2 Escherichia coli DEC12D: Pyruvate metabolism
Organism: Escherichia coli DEC12D
33 reactions and 68 genes.

reaction | equation | compartment | EC | gene rule | PMID
L-Citramalyl-CoA hydro-lyase | (3S)-citramalyl-CoA(5-) <=> H2O + itaconyl-CoA(5-) | cytosol | - | BC90_RS04275 | -
aldehyde dehydrogenase (aminoacetaldehyde, nad[c]) | Aminoacetaldehyde + H2O + NAD+ <=> Glycine + 2 H+ + NADH | cytosol | 1.2.1.3 | WP_000153502.1 or WP_001075711.1 or WP_000183978.1 or WP_000115948.1 or WP_000138611.1 | -
(R)-Acetoin racemase | (R)-Acetoin <=> (S)-Acetoin | cytosol | - | WP_000816280.1 or BC90_RS06105 | -
2-Oxogluterate synthase | CO2 + NADH + Succinyl-CoA => 2-Oxoglutarate + CoA + NAD+ | cytosol | 1.2.4.2, 1.8.1.4, 2.3.1.61 | BC90_RS21140 or BC90_RS21135 | -
alcohol dehydrogenase (glycerol) | D-Glyceraldehyde + H+ + NADH <=> Glycerol + NAD+ | cytosol | 1.1.1.1 | BC90_RS03715 or BC90_RS17415 or BC90_RS00835 or BC90_RS23230 or WP_000855625.1 or WP_000737339.1 or BC90_RS16410 | -
Lactaldehyde Dehydrogenase | H2O + (S)-lactaldehyde + NAD+ => 2 H+ + L-lactate + NADH | cytosol | 1.2.1.22 | BC90_RS03710 or BC90_RS16710 | -
S lactate acetaldehyde lyase formate forming | L-lactate => Acetaldehyde + Formate | cytosol | - | BC90_RS00145 | -
acetaldehyde dehydrogenase (acetylating) | Acetaldehyde + CoA + NAD+ <=> Acetyl-CoA + H+ + NADH | cytosol | 1.2.1.10 | BC90_RS17415 or BC90_RS10675 or WP_000044314.1 | -
Acetyl-CoA:carbon-dioxide ligase (ADP-forming) | Acetyl-CoA + Carboxybiotin-carboxyl-carrier protein => Holocarboxylase (biotin covalent bound to Lys residue of apoC) + Malonyl-CoA | cytosol | 6.4.1.2 | BC90_RS24010 and BC90_RS11550 | -
phosphotransacetylase | Acetyl-CoA + phosphate <=> Acetyl phosphate + CoA | cytosol | 2.3.1.8 | BC90_RS11645 or WP_000582985.1 or WP_000086722.1 | -
acetate kinase | Acetate + ATP <=> Acetyl phosphate + ADP | cytosol | 2.7.2.1 | (WP_000095707.1 or BC90_RS11650 or BC90_RS07310) or (BC90_RS07310 or WP_001297162.1) | -
acylphosphatase (2) | Acetyl phosphate + H2O => Acetate + H+ + phosphate | cytosol | 3.6.1.7 | BC90_RS19370 | -
Pyrophosphate:acetate phosphotransferase | Acetate + Diphosphate => Acetyl phosphate + phosphate | cytosol | - | WP_000855356.1 or BC90_RS23315 or WP_000661649.1 or BC90_RS22200 | -
Formate-hydrogen lyase | Formate + H+ => CO2 + Hydrogen | cytosol | 1.2.1.2, 1.12.1.2 | - | -
L-Lactate dehydrogenase, irreversible | 2 Ferricytochrome c + L-lactate => 2 Ferrocytochrome C + 2 H+ + Pyruvate | cytosol | - | BC90_RS03790 | -
2-aceto-2-hydroxybutanoate synthase | 2-Oxobutanoate + H+ + Pyruvate => (S)-2-Aceto-2-hydroxybutanoate + CO2 | cytosol | 2.2.1.6 | WP_000168480.1 | -
4-hydroxy-2-oxohexanoate pyruvate-lyase (propanal-forming) | Propanal + Pyruvate <=> 4-Hydroxy-2-oxohexanoate | cytosol | - | WP_001013499.1 or BC90_RS23090 | -
D-Lactate Dehydrogenase | D-lactate + NAD+ <=> H+ + NADH + Pyruvate | cytosol | 1.1.1.28 | (BC90_RS12405 or BC90_RS16855 or WP_000097363.1) or (WP_000097363.1 or BC90_RS12405 or BC90_RS16855) | -
pyruvate formate lyase | CoA + Pyruvate => Acetyl-CoA + Formate | cytosol | 2.3.1.54 | (BC90_RS03165 or BC90_RS20115 or BC90_RS07315) or (BC90_RS03160 or BC90_RS20110 or BC90_RS19715) | -
pyruvate oxidase | H2O + Pyruvate + Ubiquinone-8 => Acetate + CO2 + Ubiquinol-8 | cytosol | 1.2.2.2 | BC90_RS19865 | -
pyruvate oxidase | H+ + O2 + phosphate + Pyruvate => Acetyl phosphate + CO2 + Hydrogen peroxide | cytosol | 1.2.3.3 | WP_000815362.1 | -
L-Lactate dehydrogenase (ubiquinone) | L-lactate + Ubiquinone-8 => Pyruvate + Ubiquinol-8 | cytosol | 1.1.2.3 | BC90_RS03790 | -
L-Lactate dehydrogenase (menaquinone) | L-lactate + Menaquinone 8 => Menaquinol 8 + Pyruvate | cytosol | 1.1.2.3 | BC90_RS03790 | -
Lactaldehyde reductase (glycolaldehyde) | glycolaldehyde + H+ + NADH <=> 1,2-Ethanediol + NAD+ | cytosol | - | BC90_RS09015 or WP_000013588.1 | -
Malic Enzyme (NADP) | L-malate + NADP+ => CO2 + NADPH + Pyruvate | cytosol | 1.1.1.40 | BC90_RS10635 or WP_000342642.1 | -
Dihydroxyacetone phosphotransferase | glycerone + Phosphoenolpyruvate => Dihydroxyacetone phosphate + Pyruvate | cytosol | 2.7.1.121 | BC90_RS17625 or BC90_RS17625 or BC90_RS17625 or BC90_RS17620 or BC90_RS17625 or BC90_RS17615 | -
Methylglyoxal Synthase | Dihydroxyacetone phosphate => methylglyoxal + phosphate | cytosol | 4.2.3.3 | WP_000424181.1 or BC90_RS19400 | -
Lactoylglutathione Lyase | Reduced glutathione + methylglyoxal => (R)-S-lactoylglutathionate(1-) | cytosol | 4.4.1.5 | BC90_RS15705 or WP_001237796.1 | -
Hydroxyacylglutathione Hydrolase | H2O + (R)-S-lactoylglutathionate(1-) => Reduced glutathione + H+ + D-lactate | cytosol | 3.1.2.6 | WP_001052706.1 or BC90_RS23845 | -
D-Lactate dehydrogenase irreversible | 2 Ferricytochrome c + D-lactate => 2 Ferrocytochrome C + 2 H+ + Pyruvate | cytosol | 1.1.2.4, 1.1.2.5 | BC90_RS12405 or BC90_RS16855 or WP_000097363.1 | -
D-lactate dehydrogenase | D-lactate + Ubiquinone-8 => Pyruvate + Ubiquinol-8 | cytosol | 1.1.2.4 | WP_000097363.1 or BC90_RS16855 or BC90_RS12405 | -
phosphoenolpyruvate carboxylase | CO2 + H2O + Phosphoenolpyruvate => H+ + Oxaloacetate + phosphate | cytosol | 4.1.1.31 | BC90_RS03140 or WP_001005579.1 | -
Pyrophosphate:oxaloacetate carboxy-lyase (transphosphorylating) | Oxaloacetate + Diphosphate => CO2 + Phosphoenolpyruvate + phosphate | cytosol | - | BC90_RS08380 or WP_000122063.1 | -

Genes: BC90_RS04275, WP_000153502.1, WP_001075711.1, WP_000183978.1, WP_000115948.1, WP_000138611.1, BC90_RS17415, BC90_RS10675, WP_000044314.1, BC90_RS24010, BC90_RS11550, WP_000168480.1, WP_000095707.1, BC90_RS11650, BC90_RS07310, WP_001297162.1, WP_000816280.1, BC90_RS06105, BC90_RS19370, BC90_RS21140, BC90_RS21135, BC90_RS03715, BC90_RS00835, BC90_RS23230, WP_000855625.1, WP_000737339.1, BC90_RS16410, BC90_RS17625, BC90_RS17620, BC90_RS17615, BC90_RS12405, BC90_RS16855, WP_000097363.1, WP_001052706.1, BC90_RS23845, WP_001013499.1, BC90_RS23090, BC90_RS00145, BC90_RS03710, BC90_RS16710, BC90_RS09015, WP_000013588.1, BC90_RS15705, WP_001237796.1, BC90_RS03790, BC90_RS10635, WP_000342642.1, WP_000424181.1, BC90_RS19400, BC90_RS03165, BC90_RS20115, BC90_RS07315, BC90_RS03160, BC90_RS20110, BC90_RS19715, BC90_RS19865, BC90_RS03140, WP_001005579.1, WP_000855356.1, BC90_RS23315, WP_000661649.1, BC90_RS22200, BC90_RS08380, WP_000122063.1, BC90_RS11645, WP_000582985.1, WP_000086722.1, WP_000815362.1